One subsystem of Lactobacillus pasteurii DSM 23907 = CRBIP 24.76 (Tjmoutinho/Lactobacillus), a genome-scale metabolic model of Lactobacillus pasteurii DSM 23907 = CRBIP 24.76: 10 reactions and 13 genes.
The model file names no subsystems; reactions are grouped by the subsystem or pathway that their identifiers have in BiGG, VMH, KEGG or MetaCyc, so a group may be only a fragment of its pathway.

reaction | equation | compartment | EC | gene rule | PMID
UTP:D-Tagatose 6-phosphate 1-phosphotransferase | UTP + D-Tagatose 6-phosphate <-> UDP + H+ + D-Tagatose 1,6-biphosphate | cytosol | 2.7.1.11 | 1423790_._3_._peg_._827 or 1423790_._3_._peg_._828 | -
CTP:D-Tagatose 6-phosphate 1-phosphotransferase | CTP + D-Tagatose 6-phosphate <-> H+ + CDP + D-Tagatose 1,6-biphosphate | cytosol | 2.7.1.11 | 1423790_._3_._peg_._827 or 1423790_._3_._peg_._828 | -
ATP:D-tagatose-6-phosphate 1-phosphotransferase | ATP + D-Tagatose 6-phosphate <-> ADP + H+ + D-Tagatose 1,6-biphosphate | cytosol | 2.7.1.11, 2.7.1.144, 2.7.1.56 | 1423790_._3_._peg_._1381 or 1423790_._3_._peg_._331 or (1423790_._3_._peg_._827 or 1423790_._3_._peg_._828) or 1423790_._3_._peg_._1542 | -
ITP:D-Tagatose 6-phosphate 1-phosphotransferase | ITP + D-Tagatose 6-phosphate <-> H+ + IDP + D-Tagatose 1,6-biphosphate | cytosol | 2.7.1.11 | 1423790_._3_._peg_._827 or 1423790_._3_._peg_._828 | -
D-tagatose 1,6-bisphosphate D-glyceraldehyde-3-phosphate-lyase (glycerone-phosphate-forming) | D-Tagatose 1,6-biphosphate <-> Glycerone-phosphate + Glyceraldehyde3-phosphate | cytosol | 4.1.2.40 | 1423790_._3_._peg_._1548 | -
UDPglucose 4-epimerase | UDP-glucose <-> UDP-galactose | cytosol | 5.1.3.2 | 1423790_._3_._peg_._1583 or 1423790_._3_._peg_._789 | -
UDP-D-galactopyranose furanomutase | UDP-galactose <-> UDP-D-galacto-1,4-furanose | cytosol | 5.4.99.9 | 1423790_._3_._peg_._942 | -
UTP:alpha-D-galactose-1-phosphate uridylyltransferase | UTP + D-Galactose 1-phosphate <-> PPi + UDP-galactose | cytosol | 2.7.7.10 | 1423790_._3_._peg_._1342 or 1423790_._3_._peg_._1541 or 1423790_._3_._peg_._587 | -
sucrose glucohydrolase | H2O + Sucrose -> D-Glucose + D-Fructose | cytosol | 3.2.1.10, 3.2.1.20, 3.2.1.48 | 1423790_._3_._peg_._1324 | -
ATP:D-galactose 1-phosphotransferase | ATP + Galactose <-> ADP + H+ + D-Galactose 1-phosphate | cytosol | 2.7.1.6 | 1423790_._3_._peg_._1542 | -

Genes: 1423790_._3_._peg_._827, 1423790_._3_._peg_._828, 1423790_._3_._peg_._1381, 1423790_._3_._peg_._331, 1423790_._3_._peg_._1542, 1423790_._3_._peg_._1583, 1423790_._3_._peg_._789, 1423790_._3_._peg_._1548, 1423790_._3_._peg_._1324, 1423790_._3_._peg_._942, 1423790_._3_._peg_._1342, 1423790_._3_._peg_._1541, 1423790_._3_._peg_._587

Subsystem: Galactose metabolism